Cardiolipin Biosynthesis CL(12:0/a-17:0/a-21:0/a-25:0) (SMP0266887)

Organism: Mus musculus
Category: Metabolite Pathway / Metabolic

Summary:
Cardiolipin (CL) is an important component of the inner mitochondrial membrane where it constitutes about 20% of the total lipid composition. It is essential for the optimal function of numerous enzymes that are involved in mitochondrial energy metabolism (Wikipedia). Cardiolipin biosynthesis occurs mainly in the mitochondria, but there also exists an alternative synthesis route for CDP-diacylglycerol that takes place in the endoplasmic reticulum. This second route may supplement this pathway. All membrane-localized enzymes are coloured dark green in the image. First, dihydroxyacetone phosphate (or glycerone phosphate) from glycolysis is used by the cytosolic enzyme glycerol-3-phosphate dehydrogenase [NAD(+)] to synthesize sn-glycerol 3-phosphate. Second, the mitochondrial outer membrane enzyme glycerol-3-phosphate acyltransferase esterifies an acyl-group to the sn-1 position of sn-glycerol 3-phosphate to form 1-acyl-sn-glycerol 3-phosphate (lysophosphatidic acid or LPA). Third, the enzyme 1-acyl-sn-glycerol-3-phosphate acyltransferase converts LPA into phosphatidic acid (PA or 1,2-diacyl-sn-glycerol 3-phosphate) by esterifying an acyl-group to the sn-2 position of the glycerol backbone. PA is then transferred to the inner mitochondrial membrane to continue cardiolipin synthesis. Fourth, magnesium-dependent phosphatidate cytidylyltransferase catalyzes the conversion of PA into CDP-diacylglycerol. Fifth, CDP-diacylglycerol--glycerol-3-phosphate 3-phosphatidyltransferase synthesizes phosphatidylglycerophosphate (PGP). Sixth, phosphatidylglycerophosphatase and protein-tyrosine phosphatase dephosphorylates PGP to form phosphatidylglycerol (PG). Last, cardiolipin synthase catalyzes the synthesis of cardiolipin by transferring a phosphatidyl group from a second CDP-diacylglycerol to PG. It requires a divalent metal cation cofactor.

References:
PMID 3027100, PMID 3755721, PMID 3015943, PMID 1721057, PMID 16682971, PMID 16141072